Path2Models BMID000000142516: Cysteine and methionine metabolism
Organism: Thermus thermophilus JL-18
30 reactions and 22 genes.
The model assigns no subsystems; reactions are grouped by the KEGG pathway of their KEGG reaction, so a group may be only a fragment of its pathway. Arrows are two-way because the pipeline did not curate directions.

reaction | equation | compartment | EC | gene rule | PMID
ATP:L-aspartate 4-phosphotransferase | ATP + L-aspartate(1-) ⇌ 4-phosphonato-L-aspartic acid(2-) + ADP | intracellular | 2.7.2.4 | TtJL18_1542 | -
L-Aspartate-4-semialdehyde:NADP+ oxidoreductase (phosphorylating) | H(+) + 4-phosphonato-L-aspartic acid(2-) + NADPH ⇌ L-aspartate 4-semialdehyde + NADP(+) + phosphate | intracellular | 1.2.1.11 | TtJL18_1530 | -
L-Homoserine:NAD+ oxidoreductase | H(+) + NADH(2-) + L-aspartate 4-semialdehyde ⇌ L-homoserine zwitterion + NAD(+) | intracellular | 1.1.1.3 | TtJL18_1589 | -
L-homoserine:NADP+ oxidoreductase | H(+) + L-aspartate 4-semialdehyde + NADPH ⇌ L-homoserine zwitterion + NADP(+) | intracellular | 1.1.1.3 | TtJL18_1589 | -
Acetyl-CoA:L-homoserine O-acetyltransferase | CoA + O-acetyl-L-homoserine zwitterion ⇌ acetyl-CoA(4-) + L-homoserine zwitterion | intracellular | 2.3.1.31 | TtJL18_1292 | -
3-Mercaptolactate:NAD+ oxidoreductase | H(+) + NADH(2-) + 3-mercaptopyruvate ⇌ NAD(+) + 3-Mercaptolactate | intracellular | 1.1.1.27 | TtJL18_0947 | -
5-Methylthio-5-deoxy-D-ribose-1-phosphate ketol-isomerase | S-methyl-5-thio-alpha-D-ribose 1-phosphate(2-) ⇌ S-methyl-5-thio-D-ribulose 1-phosphate(2-) | intracellular | 5.3.1.23 | TtJL18_0988 | -
Methylthioadenosine methylthioribohydrolase | adenine + 5-S-methyl-5-thio-alpha-D-ribofuranose ⇌ 5'-S-methyl-5'-thioadenosine + H2O | intracellular | 3.2.2.16, 3.2.2.9 | TtJL18_0495 | -
S-adenosylmethioninamine:putrescine 3-aminopropyltransferase | H(+) + spermidine(3+) + 5'-S-methyl-5'-thioadenosine ⇌ putrescine + S-adenosylmethioninaminium | intracellular | 2.5.1.16 | TtJL18_1224 | -
S-adenosyl-L-methionine carboxy-lyase [(5-deoxy-5-adenosyl)(3-aminopropyl)methylsulfonium-forming] | H(+) + S-adenosyl-L-methionine ⇌ CO(2) + S-adenosylmethioninaminium | intracellular | 4.1.1.50 | TtJL18_0590 or TtJL18_1223 | -
S-adenosylmethioninamine:spermidine 3-aminopropyltransferase | H(+) + 5'-S-methyl-5'-thioadenosine + spermine(4+) ⇌ spermidine(3+) + S-adenosylmethioninaminium | intracellular | 2.5.1.16, 2.5.1.22 | TtJL18_1224 | -
L-cystathionine L-homocysteine-lyase (deaminating; pyruvate-forming) | H2O + L-cystathionine dizwitterion ⇌ homocysteine zwitterion + NH4(+) + pyruvate | intracellular | 4.4.1.8 | TtJL18_0425 | -
5-Methyltetrahydrofolate:L-homocysteine S-methyltransferase | L-methionine zwitterion + (6S)-5,6,7,8-tetrahydrofolate ⇌ homocysteine zwitterion + 5-methyltetrahydrofolate(2-) | intracellular | 2.1.1.13, 2.1.1.14 | TtJL18_1453 | -
S-(5-deoxy-D-ribos-5-yl)-L-homocysteine homocysteine-lyase [(4S)-4,5-dihydroxypentan-2,3-dione-forming] | homocysteine zwitterion + (S)-4,5-dihydroxypentane-2,3-dione ⇌ S-(5-deoxy-D-ribos-5-yl)-L-homocysteine zwitterion | intracellular | 4.4.1.21 | TtJL18_0494 | -
S-Adenosyl-L-homocysteine homocysteinylribohydrolase | adenine + S-(5-deoxy-D-ribos-5-yl)-L-homocysteine zwitterion ⇌ S-adenosyl-L-homocysteine + H2O | intracellular | 3.2.2.9 | TtJL18_0495 | -
S-Adenosyl-L-methionine:L-homocysteine S-methyltransferase | H(+) + S-adenosyl-L-homocysteine + L-methionine zwitterion ⇌ homocysteine zwitterion + S-adenosyl-L-methionine | intracellular | 2.1.1.-, 2.1.1.10 | TtJL18_1453 | -
ATP:L-methionine S-adenosyltransferase | H2O + ATP + L-methionine zwitterion ⇌ diphosphate(3-) + S-adenosyl-L-methionine + phosphate | intracellular | 2.5.1.6 | TtJL18_0403 | -
O-acetyl-L-homoserine:hydrogen sulfide S-(3-amino-3-carboxypropyl)transferase | O-acetyl-L-homoserine zwitterion + hydrogen sulfide ⇌ homocysteine zwitterion + acetate | intracellular | 2.5.1.49, 4.2.99.10, 4.2.99.8 | TtJL18_0900 or TtJL18_1291 | -
O3-acetyl-L-serine:hydrogen-sulfide 2-amino-2-carboxyethyltransferase | acetate + L-cysteine zwitterion ⇌ O-acetyl-L-serine zwitterion + hydrogen sulfide | intracellular | 2.5.1.47, 2.5.1.49, 2.5.1.65, 4.2.99.8 | TtJL18_0034 | -
L-Cysteine hydrogen-sulfide-lyase (deaminating; pyruvate-forming) | H2O + L-cysteine zwitterion ⇌ H(+) + NH4(+) + pyruvate + hydrogen sulfide | intracellular | 4.1.99.1, 4.4.1.1, 4.4.1.8 | TtJL18_0425 | -
L-Cystine L-Cysteine-lyase (deaminating) | H2O + L-cystine zwitterion ⇌ NH4(+) + pyruvate + 3-disulfanyl-L-alanine zwitterion | intracellular | 4.4.1.1, 4.4.1.8 | TtJL18_0425 | -
3-Mercaptopyruvate:cyanide sulfurtransferase | pyruvate + trioxidosulfanidosulfate(1-) ⇌ 3-mercaptopyruvate + HSO(3)(-) | intracellular | 2.8.1.2 | TtJL18_0423 or TtJL18_1031 | -
L-cysteine:2-oxoglutarate aminotransferase | 2-oxoglutarate + L-cysteine zwitterion ⇌ 3-mercaptopyruvate + glutamate(1-) | intracellular | 2.6.1.1 | TtJL18_1745 | -
L-Cysteine:2-oxoglutarate aminotransferase | 2-oxoglutarate + L-cysteine zwitterion ⇌ 3-mercaptopyruvate + L-glutamate | intracellular | 2.6.1.1, 2.6.1.3 | TtJL18_1745 | -
L-cysteate:2-oxoglutarate aminotransferase | 2-oxoglutarate + L-cysteate(1-) ⇌ 3-sulfonatopyruvate(2-) + L-glutamate | intracellular | 2.6.1.1 | TtJL18_1745 | -
3-sulfino-L-alanine:2-oxoglutarate aminotransferase | 2-oxoglutarate + 3-sulfino-L-alanine ⇌ 3-sulfinyl-pyruvate + L-glutamate | intracellular | 2.6.1.-, 2.6.1.1 | TtJL18_1745 | -
O-acetyl-L-homoserine acetate-lyase (L-homocysteine forming) | H(+) + thioredoxin + trioxidosulfanidosulfate(1-) + O-acetyl-L-homoserine zwitterion ⇌ homocysteine zwitterion + thioredoxin disulfide + acetate + HSO(3)(-) | intracellular | 2.5.1.49 | TtJL18_0900 or TtJL18_1291 | -
Trimethylaminoacetate:L-homosysteine S-methyltransferase | homocysteine zwitterion + betaine ⇌ N,N-dimethylglycine zwitterion + L-methionine zwitterion | intracellular | 2.1.1.5 | TtJL18_1453 | -
5-Methyltetrahydropteroyltri-L-glutamate:L-homocysteine S-methyltransferase | homocysteine zwitterion + 5-methyltetrahydropteroyltri-L-glutamate(4-) ⇌ tetrahydropteroyltri-L-glutamate(4-) + L-methionine zwitterion | intracellular | 2.1.1.14 | TtJL18_1453 | -
L-Serine hydro-lyase | 2-aminoacrylic acid + H2O ⇌ L-serine | intracellular | 4.3.1.17 | TtJL18_1030 or TtJL18_1309 | -